Path2Models BMID000000142173: Biosynthesis of unsaturated fatty acids
Organism: Riemerella anatipestifer RA-CH-2
5 reactions and 6 genes.
The model assigns no subsystems; reactions are grouped by the KEGG pathway of their KEGG reaction, so a group may be only a fragment of its pathway. Arrows are two-way because the pipeline did not curate directions.

reaction | equation | compartment | EC | gene rule | PMID
R07765 | H(+) + NADH(2-) + (2E)-Octadecenoyl-[acp] <-> Octadecanoyl-[acyl-carrier protein] + NAD(+) | intracellular | 1.3.1.93 | G148_1572 or G148_0827 | -
R07762 | CO(2) + 3-Oxostearoyl-[acp] + holo-[acyl-carrier protein] <-> carboxyacetyl-[acyl-carrier protein] + palmitoyl-[acyl-carrier protein] | intracellular | 2.3.1.179, 2.3.1.199, 2.3.1.41 | G148_0636 | -
R07763 | H(+) + 3-Oxostearoyl-[acp] + NADPH <-> 3-Hydroxyoctadecanoyl-[acp] + NADP(+) | intracellular | 1.1.1.100 | G148_0442 | -
R07759 | H(+) + 3-oxooctadecanoyl-CoA(4-) + NADPH <-> 3-hydroxyoctadecanoyl-CoA(4-) + NADP(+) | intracellular | 1.1.1.-, 1.1.1.211, 1.1.1.330 | G148_0442 | -
Palmitoyl-CoA hydrolase | H2O + palmitoyl-CoA <-> H(+) + palmitate + CoA | intracellular | 3.1.2.2, 3.1.2.22 | G148_0976 or G148_1222 | -

Genes: G148_1572, G148_0827, G148_0636, G148_0442, G148_0976, G148_1222